Gut microbiome atlas model msp_0986: Histidine metabolism
Organism: Coprococcus catus (metagenomic species pangenome msp_0986)
9 reactions.
The model file names no subsystems; reactions are grouped by the subsystem or pathway that their identifiers have in BiGG, VMH, KEGG or MetaCyc, so a group may be only a fragment of its pathway.

reaction | equation | compartment | EC | gene rule | PMID
1-(5-Phospho-D-ribosyl)-ATP:pyrophosphate phosphoribosyl-transferase | ATP + PRPP → PPi + Phosphoribosyl-ATP | cytosol | 2.4.2.17 | - | -
Phosphoribosyl-ATP pyrophosphohydrolase | H2O + Phosphoribosyl-ATP → PPi + Phosphoribosyl-AMP | cytosol | 3.6.1.31 | - | -
1-(5-phospho-D-ribosyl)-AMP 1,6-hydrolase | H2O + Phosphoribosyl-AMP ⇌ phosphoribosylformiminoaicar-phosphate | cytosol | 3.5.4.19 | - | -
N-(5'-Phospho-D-ribosylformimino)-5-amino-1- | phosphoribosylformiminoaicar-phosphate ⇌ phosphoribulosylformimino-AICAR-phosphate | cytosol | 5.3.1.16 | - | -
Imidazole-glycerol-3-phosphate synthase | L-Glutamine + phosphoribulosylformimino-AICAR-phosphate → L-Glutamate + H+ + D-erythro-imidazol-glycerol-phosphate + AICAR | cytosol | 2.4.2.-, 4.1.3.-, 4.3.2.10 | - | -
5-Amino-2-oxopentanoate:2-oxoglutarate aminotransferase | 2-Oxoglutarate + L-histidinol-phosphate ⇌ L-Glutamate + imidazole acetol-phosphate | cytosol | 2.6.1.9 | - | -
D-erythro-1-(Imidazol-4-yl)glycerol 3-phosphate hydro-lyase | D-erythro-imidazol-glycerol-phosphate → H2O + imidazole acetol-phosphate | cytosol | 4.2.1.19 | - | -
4,5-Dihydro-4-oxo-5-imidazolepropanoate hydro-lyase | 4-Imidazolone-5-propanoate → H2O + Urocanate | cytosol | 4.2.1.49 | - | -
L-Histidinol-phosphate phosphohydrolase | H2O + L-histidinol-phosphate → Phosphate + H+ + L-Histidinol | cytosol | 3.1.3.15 | - | -